# Sulfur Metabolism (SMP0440691)

Organism: Escherichia coli 536
Category: Metabolite Pathway / Metabolic

## Description
The sulfur metabolism pathway starts in three possible ways. The first is the uptake of sulfate through an active transport reaction via a sulfate transport system containing an ATP-binding protein which hydrolyses ATP. Sulfate is converted by the sulfate adenylyltransferase enzymatic complex to adenosine phosphosulfate through the addition of adenine from a molecule of ATP, along with one phosphate group. Adenosine phosphosulfate is further converted to phoaphoadenosine phosphosulfate through an ATP hydrolysis and dehydrogenation reaction by the adenylyl-sulfate kinase. Phoaphoadenosine phosphosulfate is finally dehydrogenated and converted to sulfite by phosphoadenosine phosphosulfate reductase. This reaction requires magnesium, and adenosine 3',5'-diphosphate is the bi-product. A thioredoxin is also oxidized. Sulfite can also be produced from the dehydrogenation of cyanide along with the conversion of thiosulfate to thiocyanate by the thiosulfate sulfurtransferase enzymatic complex. Sulfite next undergoes a series of reactions that lead to the production of pyruvic acid, which is a precursor for pathways such as gluconeogenesis. The first reaction in this series is the conversion of sulfite to hydrogen sulfide through hygrogenation and the deoxygenation of sulfite to form a water molecule. The reaction is catalyzed by the sulfite reductase [NADPH] flavoprotein alpha and beta components. Siroheme, 4Fe-4S, flavin mononucleotide, and FAD function as cofactors or prosthetic groups. Hydrogen sulfide next undergoes dehydrogenation in a reversible reaction to form L-Cysteine and acetic acid, via the cysteine synthase complex and the coenzyme pyridoxal 5'-phosphate. L-Cysteine is dehydrogenated and converted to 2-aminoacrylic acid (a bronsted acid) and hydrogen sulfide(which may be reused) by a larger enzymatic complex composed of cysteine synthase A/B, protein malY, cystathionine-β-lyase, and tryptophanase, along with the coenzyme pyridoxal 5'-phosphate. 2-aminoacrylic acid isomerizes to 2-iminopropanoate, which along with a water molecule and a hydrogen ion is lastly converted to pyruvic acid and ammonium in a spontaneous fashion. The second possible initial starting point for sulfur metabolism is the import of taurine(an alternate sulfur source) into the cytoplasm via the taurine ABC transporter complex. Taurine, oxoglutaric acid, and oxygen are converted to sulfite by the alpha-ketoglutarate-dependent taurine dioxygenase. Carbon dioxide, succinic acid, and aminoacetaldehyde are bi-products of this reaction. Sulfite next enters pyruvic acid synthesis as already described. The third variant of sulfur metabolism starts with the import of an alkyl sulfate into the cytoplasm via an aliphatic sulfonate ABC transporter complex which hydrolyses ATP. The alkyl sulfate is dehydrogenated and along with oxygen is converted to sulfite and an aldehyde by the FMNH2-dependent alkanesulfonate monooxygenase enzyme. Water and flavin mononucleotide(which is used in a subsequent reaction as a prosthetic group) are also produced. Sulfite is next converted to pyruvic acid by the process already described.

## References
PMID 2185135, PMID 1316900, PMID 9278503, PMID 16738553, PMID 1332767, PMID 10506196, PMID 8905232, PMID 8955387, PMID 3045764, PMID 1712397, PMID 9097039, PMID 14672665